One subsystem of SRR9275485.asm1 (Gibbons-Lab/2021_microbiome_course_data), a genome-scale metabolic model of an organism or community that the file does not name: 5 reactions and 6 genes.
The model file names no subsystems; reactions are grouped by the subsystem or pathway that their identifiers have in BiGG, VMH, KEGG or MetaCyc, so a group may be only a fragment of its pathway.

1. CAt6
   Calcium [cytosol] + Sodium [extracellular space] ⇌ Calcium [extracellular space] + Sodium [cytosol]
   Genes: k141_50_50

2. GALt2_3
   Beta D-Galactose [extracellular space] + H+ [extracellular space] → Beta D-Galactose [cytosol] + H+ [cytosol]

3. NAt6
   H+ [extracellular space] + Sodium [extracellular space] → H+ [cytosol] + Sodium [cytosol]
   Genes: k141_14_24 or k141_85_17 or k141_85_59

4. D sorbitol transport in via proton symport
   H+ [extracellular space] + D-Sorbitol [extracellular space] → H+ [cytosol] + D-Sorbitol [cytosol]
   Genes: k141_11_73

5. Major Facilitator(MFS) TCDB:2.A.1.14.6
   Sodium [extracellular space] + Phosphate [extracellular space] → Sodium [cytosol] + Phosphate [cytosol]
   Genes: k141_49_62

Subsystem: Secondary transporters